Brevundimonas-naejangsanensis (paromita98/RECONSTRUCTION-OF-GENOME-SCALE-METABOLIC-MODEL): glucosinolate biosynthesis from trihomomethionine
Organism: Brevundimonas naejangsanensis
7 reactions and 6 genes.

1. L-Cysteine hydrogen-sulfide-lyase (deaminating; pyruvate-forming) (rxn00566_c0), EC 4.4.1.1, 4.2.1.15
   H2O + L-Cysteine -> H+ + Pyruvate + NH3 + H2S  (cytosol)
   Genes: NZ_CP032707_1_117154_118422 or NZ_CP032707_1_2207085_2208209 or NZ_CP032707_1_2831237_2832364 or NZ_CP032707_1_457311_458441 or NZ_CP032707_1_954593_955837

2. L-Cystine L-Cysteine-lyase (deaminating) (rxn01735_c0), EC 4.4.1.1, 4.2.1.15
   H2O + L-Cystine <-> Pyruvate + NH3 + Thiocysteine  (cytosol)
   Genes: NZ_CP032707_1_117154_118422 or NZ_CP032707_1_2207085_2208209 or NZ_CP032707_1_2831237_2832364 or NZ_CP032707_1_457311_458441 or NZ_CP032707_1_954593_955837

3. Cystathionine L-homocysteine-lyase (deaminating) (rxn00950_c0), EC 4.4.1.13, 4.4.1.6, 4.4.1.8
   H2O + Cystathionine -> Pyruvate + NH3 + Homocysteine  (cytosol)
   Genes: NZ_CP032707_1_2831285_2832376

4. Selenocystathionine L-homocysteine-lyase (deaminating) (rxn03379_c0), EC 4.4.1.13, 4.4.1.6, 4.4.1.8
   H2O + Selenocystathionine -> Pyruvate + NH3 + Selenohomocysteine  (cytosol)
   Genes: NZ_CP032707_1_2831285_2832376

5. S-Alkyl-L-cysteine alkylthiol-lyase (deaminating) (rxn06282_c0), EC 4.4.1.13, 4.4.1.6, 4.4.1.8
   H2O + H+ + S-Alkyl-L-cysteine -> Pyruvate + NH3 + Alkyl thiol  (cytosol)
   Genes: NZ_CP032707_1_2831285_2832376

6. RS-CH2-CH(NH3+)COO- thiol-lyase (deaminating) (rxn06404_c0), EC 4.4.1.13, 4.4.1.6, 4.4.1.8
   H2O + H+ + S-Aryl-L-cysteine -> Pyruvate + NH3 + RSH  (cytosol)
   Genes: NZ_CP032707_1_2831285_2832376

7. L-cystathionine L-homocysteine-lyase (deaminating; pyruvate-forming) (rxn15166_c0), EC 4.4.1.13, 4.4.1.6, 4.4.1.8
   H2O + (2R)-2-azaniumyl-4-{[(2R)-2-azaniumyl-2-carboxylatoethyl]sulfanyl}butanoate -> Pyruvate + NH3 + Homocysteine  (cytosol)
   Genes: NZ_CP032707_1_2831285_2832376